One subsystem of AGORA2 Helicobacter pylori HP260Bi, a genome-scale metabolic model of Helicobacter pylori HP260Bi, version 2.01: 7 reactions and 10 genes.
Reactions are grouped by the subsystem they have in other AGORA2 strains.

- 4-Methyl-5-(2-hydroxyethyl)-thiazole + ATP => 4-Methyl-5-(2-phosphoethyl)-thiazole + ADP + H+ in the cytoplasm. hydroxyethylthiazole kinase (EC 2.7.1.50), encoded by HMPREF1452_RS02775 or WP_001952955.1. MetaNetX MNXR2946.
- 2-Methyl-4-amino-5-hydroxymethylpyrimidine diphosphate + 4-Methyl-5-(2-phosphoethyl)-thiazole + H+ => Diphosphate + Thiamin monophosphate in the cytoplasm. thiamine-phosphate diphosphorylase (EC 2.5.1.3), encoded by HMPREF1452_RS02765. MetaNetX MNXR55960.
- 2-Methyl-4-amino-5-hydroxymethylpyrimidine diphosphate + 4-Methyl-5-[2-(phosphonooxy)ethyl]-1,3-thiazole-2-carboxylate + 2 H+ <=> CO2 + Diphosphate + Thiamin monophosphate in the cytoplasm. Thiamine-phosphate diphosphorylase, encoded by 1159080.3.258_5.peg.
- 4-Amino-5-hydroxymethyl-2-methylpyrimidine + ATP => 4-Amino-2-methyl-5-phosphomethylpyrimidine + ADP + H+ in the cytoplasm. hydroxymethylpyrimidine kinase (ATP) (EC 2.7.1.49), encoded by HMPREF1452_RS02770. MetaNetX MNXR2985.
- 4-Amino-2-methyl-5-phosphomethylpyrimidine + ATP => 2-Methyl-4-amino-5-hydroxymethylpyrimidine diphosphate + ADP in the cytoplasm. phosphomethylpyrimidine kinase (EC 2.7.4.7), encoded by 1159080.3.259_18.peg. MetaNetX MNXR69768.
- ATP + L-cysteine + 1-deoxy-D-xylulose 5-phosphate + L-tyrosine => 4-Hydroxy-benzyl alcohol + 4-Methyl-5-(2-phosphoethyl)-thiazole + L-alanine + AMP + CO2 + H2O + H+ + Diphosphate in the cytoplasm. thiazole phosphate synthesis, encoded by unknown gene and HMPREF1452_RS02615 and unknown gene and (HMPREF1452_RS08590 or HMPREF1452_RS08955) and unknown genes. MetaNetX MNXR69971.
- ATP + Thiamin => AMP + H+ + Thiamine diphosphate in the cytoplasm. Thiamin Pyrophosphokinase (Ec 2.7.6.2), encoded by HMPREF1452_RS06670. KEGG R00619; MetaNetX MNXR104886.

Subsystem: Thiamine metabolism